AGORA2 Bacillus cereus BAG4X2 1: Ascorbate and aldarate metabolism
Organism: Bacillus cereus BAG4X2 1
5 reactions and 8 genes.

1. galactarate dehydratase (GALCTD), EC 4.2.1.42
   D-Galactarate -> 5-Dehydro-4-deoxy-D-glucarate + H2O  (cytosol)
   Genes: IEA_RS24950 or IEA_RS21225 or WP_001024155.1 or IEA_RS15010 or WP_000689422.1

2. 5-Dehydro-4-deoxy-D-glucarate hydro-lyase (decarboxylating), irreversible (D4DGCDi)
   5-Dehydro-4-deoxy-D-glucarate + H+ -> 2,5-Dioxopentanoate + CO2 + H2O  (cytosol)
   Genes: WP_000204569.1

3. L-gulono-1,4-lactone oxidase (EC 1.1.3.8) (GULLACO)
   L-ascorbate + H+ <-> L-xylo-Hexulonolactone  (cytosol)
   Genes: IEA_RS25840

4. L-gulono-1,4-lactone oxidase (EC 1.1.3.8) (GULLACOX)
   L-gulono-1,4-lactone + O2 -> Hydrogen peroxide + L-xylo-Hexulonolactone  (cytosol)
   Genes: IEA_RS25840

5. L-Gulono-1,4-lactone lactonohydrolase (LGCN14LACH)
   L-gulono-1,4-lactone + H2O <-> L-gulonate + H+  (cytosol)
   Genes: WP_001254060.1